One subsystem of AGORA 1.03 Bacillus amyloliquefaciens DSM7, a genome-scale metabolic model of Bacillus amyloliquefaciens DSM7: 83 reactions and 38 genes.

1. R07384
   CMP + 2 H+ + Plasmenylethanolamine <=> 1-Alkenyl-2-acylglycerol + CDP-ethanolamine(1-)  (cytosol)
   Genes: g.2986.peg.625

2. CDP-glycerol polyglycerophosphate glycerophosphotransferase
   N-Acetyl-beta-D-mannosaminyl-1,4-N-acetyl-D- glucosaminyldiphosphoundecaprenol + 45 CDPglycerol <=> 45 CMP + 45 H+ + Prenol-45n teichoic acid  (cytosol)
   Genes: (g.2986.peg.2279) and (g.2986.peg.2479)

3. D-alanine-polyphosphoribitol ligase
   45 D-alanine + 45 ATP + Prenol-45n teichoic acid => 45 AMP + 45 H2O + 45 Diphosphate + Prenol-45n teichoic acid-alanine substituted  (cytosol)
   Genes: (g.2986.peg.3946) and (g.2986.peg.3133) and (g.2986.peg.3791) and (g.2986.peg.3041)

4. Teichoic acid D-alanine substituted export
   Peptidoglycan polymer (n-1 subunits) + Prenol-45n teichoic acid-alanine substituted <=> glycerol teichoic acid (n=45), linked, D-ala substituted + Undecaprenyl phosphate  (cytosol)
   Genes: (g.2986.peg.2690) and (g.2986.peg.2585)

5. UDP-N-acetylglucosamine:undecaprenylphosphate N-acetylglucosamine -1-phosphate transferase
   UDP-N-acetyl-alpha-D-glucosamine(2-) + Undecaprenyl phosphate => UMP + Undecaprenyl diphospho N-acetyl-glucosamine  (cytosol)
   Genes: g.2986.peg.2000

6. Minor teichoic acid synthesis (n=30)
   H2O + 30 UDP-N-acetyl-D-galactosamine(2-) + 30 UDPglucose <=> minor teichoic acid (acetylgalactosamine glucose phosphate, n=30) + 30 UDP + 30 UMP  (cytosol)
   Genes: unknown gene

7. teichuronic acid n=45 unlinked GalNAc-GlcA repeated
   45 UDP-N-acetyl-D-galactosamine(2-) + 45 UDP-D-glucuronate <=> 45 H+ + teichuronic acid (GlcA + GalNac, 45 repeating unit) + 45 UDP + 45 UMP  (cytosol)
   Genes: (g.2986.peg.2541) and (g.2986.peg.2188) and (g.2986.peg.2527) and (g.2986.peg.2052) and (g.2986.peg.2298)

8. phospho-N-acetylmuramoyl-pentapeptide-transferase (gamma-glutamate), EC 2.7.8.13
   UDP-N-acetylmuramoyl-L-alanyl-gamma-D-glutamyl-L-lysyl-D-alanyl-D-alanine + Undecaprenyl phosphate => Undecaprenyl-diphospho-N-acetylmuramoyl-L-alanyl-gamma-D-glutamyl-L-lysyl-D-alanyl-D-alanine + UMP  (cytosol)
   Genes: g.2986.peg.625

9. UDP-N-acetylglucosamine-N-acetylmuramyl-(pentapeptide)pyrophosphoryl-undecaprenol N-acetylglucosamine transferase, EC 2.4.1.227
   Undecaprenyl-diphospho-N-acetylmuramoyl-L-alanyl-gamma-D-glutamyl-L-lysyl-D-alanyl-D-alanine + UDP-N-acetyl-alpha-D-glucosamine(2-) => H+ + Undecaprenyl-diphospho-N-acetylmuramoyl-(N-acetylglucosamine)-L-alanyl-gamma-D-glutamyl-L-lysyl-D-alanyl-D-alanine + UDP  (cytosol)
   Genes: g.2986.peg.858

10. glutamine synthetase (uaaGgla), EC 6.3.1.2, 6.3.5.-
   ATP + Ammonium + Undecaprenyl-diphospho-N-acetylmuramoyl-(N-acetylglucosamine)-L-alanyl-gamma-D-glutamyl-L-lysyl-D-alanyl-D-alanine => ADP + H+ + phosphate + Undecaprenyl-diphospho-N-acetylmuramoyl-(N-acetylglucosamine)-L-alanyl-D-isoglutaminyl-L-lysyl-D-alanyl-D-alanine  (cytosol)
   Genes: g.2986.peg.1577

11. phospho-N-acetylmuramoyl-pentapeptide-transferase (meso-2,6-diaminopimelate), EC 2.7.8.13
   Undecaprenyl phosphate + UDP-N-acetylmuramoyl-L-alanyl-D-glutamyl-meso-2,6-diaminopimeloyl-D-alanyl-D-alanine => Undecaprenyl-diphospho-N-acetylmuramoyl-L-alanyl-D-glutamyl-meso-2,6-diaminopimeloyl-D-alanyl-D-alanine + UMP  (cytosol)
   Genes: g.2986.peg.625

12. UDP-N-acetylglucosamine-N-acetylmuramyl-(pentapeptide)pyrophosphoryl-undecaprenol N-acetylglucosamine transferase, EC 2.4.1.227
   UDP-N-acetyl-alpha-D-glucosamine(2-) + Undecaprenyl-diphospho-N-acetylmuramoyl-L-alanyl-D-glutamyl-meso-2,6-diaminopimeloyl-D-alanyl-D-alanine => H+ + Undecaprenyl-diphospho-N-acetylmuramoyl-(N-acetylglucosamine)-L-ala-D-glu-meso-2,6-diaminopimeloyl-D-ala-D-ala + UDP  (cytosol)
   Genes: g.2986.peg.858

13. glutamine synthetase (uaagmda), EC 6.3.1.2
   ATP + Ammonium + Undecaprenyl-diphospho-N-acetylmuramoyl-(N-acetylglucosamine)-L-ala-D-glu-meso-2,6-diaminopimeloyl-D-ala-D-ala => ADP + H+ + phosphate + Undecaprenyl-diphospho-N-acetylmuramoyl-(N-acetylglucosamine)-L-alanyl-D-glutaminyl-meso-2,6-diaminopimeloyl-D-alanyl-D-alanine  (cytosol)
   Genes: g.2986.peg.1577

14. Peptidoglycan subunit synthesis
   Peptidoglycan polymer (n-1 subunits) + H+ + Undecaprenyl-diphospho-N-acetylmuramoyl-(N-acetylglucosamine)-L-ala-D-glu-meso-2,6-diaminopimeloyl-D-ala-D-ala => Peptidoglycan polymer (n subunits) + CO2 + Undecaprenyl diphosphate  (cytosol)
   Genes: g.2986.peg.462 or g.2986.peg.2222 or g.2986.peg.1654 or g.2986.peg.3655

15. undecaprenyl-diphosphatase
   H2O + Undecaprenyl diphosphate => H+ + phosphate + Undecaprenyl phosphate  (cytosol)
   Genes: g.2986.peg.2705

16. Teichoic acid glucose substituted export
   Peptidoglycan polymer (n-1 subunits) + Prenol-45n teichoic acid-glucose substituted <=> glycerol teichoic acid (n=45), linked, glucose substituted + Undecaprenyl phosphate  (cytosol)
   Genes: (g.2986.peg.2690) and (g.2986.peg.2585)

17. Teichoic acid unsubstituted export
   Peptidoglycan polymer (n-1 subunits) + Prenol-45n teichoic acid <=> glycerol teichoic acid (n=45), linked, unsubstituted + Undecaprenyl phosphate  (cytosol)
   Genes: (g.2986.peg.2585) and (g.2986.peg.2690)

18. Polyglycerol-phosphate alpha-glucosyltransferase
   Prenol-45n teichoic acid + 45 UDPglucose <=> 45 H+ + Prenol-45n teichoic acid-glucose substituted + 45 UDP  (cytosol)
   Genes: g.2986.peg.2151

19. Ethanolamine ammonia-lyase, EC 4.3.1.7
   Ethanolamine => acetaldehyde + Ammonium  (cytosol)
   Genes: g.2986.peg.3615

20. Ethanolamine phosphorylase
   Ethanolamine + phosphate => (2-Aminoethyl)phosphonate + Hydrogen peroxide  (cytosol)
   Genes: g.2986.peg.498

21. glucosamine-1-phosphate N-acetyltransferase, EC 2.3.1.157, 2.3.1.4
   Acetyl-CoA + D-Glucosamine 1-phosphate => N-Acetyl-D-glucosamine 1-phosphate + CoA + H+  (cytosol)
   Genes: 692420.6.peg.54

22. glutamine synthetase (uaaAgld), EC 6.3.1.2
   ATP + Ammonium + Undecaprenyl-diphospho-N-acetylmuramoyl-(N-acetylglucosamine)-L-alanyl-D-glutamyl-L-lysyl-D-alanyl-D-alanine => ADP + H+ + phosphate + Undecaprenyl-diphospho-N-acetylmuramoyl-(N-acetylglucosamine)-L-alanyl-D-glutaminyl-L-lysyl-D-alanyl-D-alanine  (cytosol)
   Genes: g.2986.peg.1577

23. Hexadecanoyl(palmitoyl)-glycerol-3-phosphate O-acyltransferase
   Glycerol 3-phosphate + fa6coa,Iso-C16:0 CoA Isohexadecanoyl-CoA <=> 1-hexadecanoyl-sn-glycerol 3-phosphate + CoA  (cytosol)
   Genes: (g.2986.peg.411 or g.2986.peg.21) and (g.2986.peg.1653)

24. isoheptadecanoyl-UDP-glucosyltransferase (monoglucosyl)
   1,2-Diisoheptadecanoyl-sn-glycerol + UDPglucose <=> H+ + Monoglucosyl-1,2 diisoheptadecanoylglycerol + UDP  (cytosol)
   Genes: g.2986.peg.1580

25. isoheptadecanoyl-UDP-glucosyltransferase (diglucosyl)
   Monoglucosyl-1,2 diisoheptadecanoylglycerol + UDPglucose <=> Diglucosyl-1,2 diisoheptadecanoylglycerol + H+ + UDP  (cytosol)
   Genes: g.2986.peg.1580

26. isoheptadecanoyl-lipoteichoic acid synthesis (n=24), linked, unsubstituted
   24 CDPglycerol + Diglucosyl-1,2 diisoheptadecanoylglycerol <=> 24 CMP + 24 H+ + Isoheptadecanoyllipoteichoic acid (n=24), linked, unsubstituted  (cytosol)
   Genes: g.2986.peg.2279

27. Isoheptadecanoyl-lipoteichoic acid synthesis n=24 linked glucose substituted
   Isoheptadecanoyllipoteichoic acid (n=24), linked, unsubstituted + 24 UDPglucose <=> 24 H+ + Isoheptadecanoyllipoteichoic acid (n=24), linked, glucose substituted + 24 UDP  (cytosol)
   Genes: g.2986.peg.2151

28. Isoheptadecanoyl-lipoteichoic acid synthesis n=24 unlinked D-alanine substituted
   24 D-alanine + 24 ATP + Isoheptadecanoyllipoteichoic acid (n=24), linked, unsubstituted => 24 AMP + 24 H2O + Isoheptadecanoyllipoteichoic acid (n=24), linked, D-alanine substituted + 24 Diphosphate  (cytosol)
   Genes: g.2986.peg.3041

29. isoheptadecanoyl-lipoteichoic acid synthesis (n=24), linked, N-acetylglucosamine substituted
   Isoheptadecanoyllipoteichoic acid (n=24), linked, unsubstituted + 24 UDP-N-acetyl-alpha-D-glucosamine(2-) <=> 24 H+ + Isoheptadecanoyllipoteichoic acid (n=24), linked, N-acetyl-D-glucosamine + 24 UDP  (cytosol)
   Genes: g.2986.peg.2000

30. isopentadecanoyl-UDP-glucosyltransferase (monoglucosyl)
   1,2-Diisopentadecanoyl-sn-glycerol + UDPglucose <=> H+ + Monoglucosyl-1,2 diisopentadecanoylglycerol + UDP  (cytosol)
   Genes: g.2986.peg.1580

31. isopentadecanoyl-UDP-glucosyltransferase (diglucosyl)
   Monoglucosyl-1,2 diisopentadecanoylglycerol + UDPglucose <=> Diglucosyl-1,2 diisopentadecanoylglycerol + H+ + UDP  (cytosol)
   Genes: g.2986.peg.1580

32. isopentadecanoyl-lipoteichoic acid synthesis (n=24), linked, unsubstituted
   24 CDPglycerol + Diglucosyl-1,2 diisopentadecanoylglycerol <=> 24 CMP + 24 H+ + Isopentadecanoyllipoteichoic acid (n=24), linked, unsubstituted  (cytosol)
   Genes: g.2986.peg.2279

33. Isopentadecanoyl-lipoteichoic acid synthesis n=24 linked glucose substituted
   Isopentadecanoyllipoteichoic acid (n=24), linked, unsubstituted + 24 UDPglucose <=> 24 H+ + Isopentadecanoyllipoteichoic acid (n=24), linked, glucose substituted + 24 UDP  (cytosol)
   Genes: g.2986.peg.2151

34. Isopentadecanoyl-lipoteichoic acid synthesis n=24 unlinked D-alanine substituted
   24 D-alanine + 24 ATP + Isopentadecanoyllipoteichoic acid (n=24), linked, unsubstituted => 24 AMP + 24 H2O + Isopentadecanoyllipoteichoic acid (n=24), linked, D-alanine substituted + 24 Diphosphate  (cytosol)
   Genes: g.2986.peg.3041

35. isopentadecanoyl-lipoteichoic acid synthesis (n=24), linked, N-acetylglucosamine substituted
   Isopentadecanoyllipoteichoic acid (n=24), linked, unsubstituted + 24 UDP-N-acetyl-alpha-D-glucosamine(2-) <=> 24 H+ + Isopentadecanoyllipoteichoic acid (n=24), linked, N-acetyl-D-glucosamine + 24 UDP  (cytosol)
   Genes: g.2986.peg.2000

36. isotetradecanoyl-UDP-glucosyltransferase (monoglucosyl)
   1,2-Diisotetradecanoyl-sn-glycerol + UDPglucose <=> H+ + Monoglucosyl-1,2 diisotetradecanoylglycerol + UDP  (cytosol)
   Genes: g.2986.peg.1580

37. isotetradecanoyl-UDP-glucosyltransferase (diglucosyl)
   Monoglucosyl-1,2 diisotetradecanoylglycerol + UDPglucose <=> Diglucosyl-1,2 diisotetradecanoylglycerol + H+ + UDP  (cytosol)
   Genes: g.2986.peg.1580

38. isotetradecanoyl-lipoteichoic acid synthesis (n=24), linked, unsubstituted
   24 CDPglycerol + Diglucosyl-1,2 diisotetradecanoylglycerol <=> 24 CMP + 24 H+ + Isotetradecanoyllipoteichoic acid (n=24), linked, unsubstituted  (cytosol)
   Genes: g.2986.peg.2279

39. Isotetradecanoyl-lipoteichoic acid synthesis n=24 linked glucose substituted
   Isotetradecanoyllipoteichoic acid (n=24), linked, unsubstituted + 24 UDPglucose <=> 24 H+ + Isotetradecanoyllipoteichoic acid (n=24), linked, glucose substituted + 24 UDP  (cytosol)
   Genes: g.2986.peg.2151

40. Isotetradecanoyl-lipoteichoic acid synthesis n=24 unlinked D-alanine substituted
   24 D-alanine + 24 ATP + Isotetradecanoyllipoteichoic acid (n=24), linked, unsubstituted => 24 AMP + 24 H2O + Isotetradecanoyllipoteichoic acid (n=24), linked, D-alanine substituted + 24 Diphosphate  (cytosol)
   Genes: g.2986.peg.3041

41. isotetradecanoyl-lipoteichoic acid synthesis (n=24), linked, N-acetylglucosamine substituted
   Isotetradecanoyllipoteichoic acid (n=24), linked, unsubstituted + 24 UDP-N-acetyl-alpha-D-glucosamine(2-) <=> 24 H+ + Isotetradecanoyllipoteichoic acid (n=24), linked, N-acetyl-D-glucosamine + 24 UDP  (cytosol)
   Genes: g.2986.peg.2000

42. isohexadecanoyl-UDP-glucosyltransferase (monoglucosyl)
   1,2-Diisohexadecanoyl-sn-glycerol + UDPglucose <=> H+ + Monoglucosyl-1,2 diisohexadecanoylglycerol + UDP  (cytosol)
   Genes: g.2986.peg.1580

43. isohexadecanoyl-UDP-glucosyltransferase (diglucosyl)
   Monoglucosyl-1,2 diisohexadecanoylglycerol + UDPglucose <=> Diglucosyl-1,2 diisohexadecanoylglycerol + H+ + UDP  (cytosol)
   Genes: g.2986.peg.1580

44. isohexadecanoyl-lipoteichoic acid synthesis (n=24), linked, unsubstituted
   24 CDPglycerol + Diglucosyl-1,2 diisohexadecanoylglycerol <=> 24 CMP + 24 H+ + Isohexadecanoyllipoteichoic acid (n=24), linked, unsubstituted  (cytosol)
   Genes: g.2986.peg.2279

45. Isohexadecanoyl-lipoteichoic acid synthesis n=24 linked glucose substituted
   Isohexadecanoyllipoteichoic acid (n=24), linked, unsubstituted + 24 UDPglucose <=> 24 H+ + Isohexadecanoyllipoteichoic acid (n=24), linked, glucose substituted + 24 UDP  (cytosol)
   Genes: g.2986.peg.2151

46. Isohexadecanoyl-lipoteichoic acid synthesis n=24 unlinked D-alanine substituted
   24 D-alanine + 24 ATP + Isohexadecanoyllipoteichoic acid (n=24), linked, unsubstituted => 24 AMP + 24 H2O + Isohexadecanoyllipoteichoic acid (n=24), linked, D-alanine substituted + 24 Diphosphate  (cytosol)
   Genes: g.2986.peg.3041

47. isohexadecanoyl-lipoteichoic acid synthesis (n=24), linked, N-acetylglucosamine substituted
   Isohexadecanoyllipoteichoic acid (n=24), linked, unsubstituted + 24 UDP-N-acetyl-alpha-D-glucosamine(2-) <=> 24 H+ + Isohexadecanoyllipoteichoic acid (n=24), linked, N-acetyl-D-glucosamine + 24 UDP  (cytosol)
   Genes: g.2986.peg.2000

48. Myristoyl-UDP-glucosyltransferase monoglucosyl
   1,2-Diacyl-sn-glycerol (ditetradecanoyl, n-C14:0) + UDPglucose <=> H+ + Monoglucosyl-1,2 dimyristoylglycerol + UDP  (cytosol)
   Genes: g.2986.peg.1580

49. Myristoyl-UDP-glucosyltransferase diglucosyl
   Monoglucosyl-1,2 dimyristoylglycerol + UDPglucose <=> Diglucosyl-1,2 dimyristoylglycerol + H+ + UDP  (cytosol)
   Genes: g.2986.peg.1580

50. myristoyl-lipoteichoic acid synthesis (n=24), linked, unsubstituted
   24 CDPglycerol + Diglucosyl-1,2 dimyristoylglycerol <=> 24 CMP + 24 H+ + Myristoyllipoteichoic acid (n=24), linked, unsubstituted  (cytosol)
   Genes: g.2986.peg.2279

51. Myristoyl-lipoteichoic acid synthesis n=24 linked glucose substituted
   Myristoyllipoteichoic acid (n=24), linked, unsubstituted + 24 UDPglucose <=> 24 H+ + Myristoyllipoteichoic acid (n=24), linked, glucose substituted + 24 UDP  (cytosol)
   Genes: g.2986.peg.2151

52. Myristoyl-lipoteichoic acid synthesis n=24 unlinked D-alanine substituted
   24 D-alanine + 24 ATP + Myristoyllipoteichoic acid (n=24), linked, unsubstituted => 24 AMP + 24 H2O + Myristoyllipoteichoic acid (n=24), linked, D-alanine substituted + 24 Diphosphate  (cytosol)
   Genes: g.2986.peg.3041

53. myristoyl-lipoteichoic acid synthesis (n=24), linked, N-acetylglucosamine substituted
   Myristoyllipoteichoic acid (n=24), linked, unsubstituted + 24 UDP-N-acetyl-alpha-D-glucosamine(2-) <=> 24 H+ + Myristoyllipoteichoic acid (n=24), linked, N-acetyl-D-glucosamine + 24 UDP  (cytosol)
   Genes: g.2986.peg.2000

54. phosphoglucosamine mutase, EC 5.4.2.10
   D-Glucosamine 1-phosphate <=> D-Glucosamine 6-phosphate  (cytosol)
   Genes: 692420.6.peg.192

55. Palmitoyl-UDP-glucosyltransferase monoglucosyl
   1,2-Diacyl-sn-glycerol (dihexadecanoyl, n-C16:0) + UDPglucose <=> H+ + Monoglucosyl-1,2 dipalmitoylglycerol + UDP  (cytosol)
   Genes: g.2986.peg.1580

56. Palmitoyl-UDP-glucosyltransferase diglucosyl
   Monoglucosyl-1,2 dipalmitoylglycerol + UDPglucose <=> Diglucosyl-1,2 dipalmitoylglycerol + H+ + UDP  (cytosol)
   Genes: g.2986.peg.1580

57. palmitoyl-lipoteichoic acid synthesis (n=24), linked, unsubstituted
   24 CDPglycerol + Diglucosyl-1,2 dipalmitoylglycerol <=> 24 CMP + 24 H+ + Palmitoyllipoteichoic acid (n=24), linked, unsubstituted  (cytosol)
   Genes: g.2986.peg.2279

58. Palmitoyl-lipoteichoic acid synthesis n=24 linked glucose substituted
   Palmitoyllipoteichoic acid (n=24), linked, unsubstituted + 24 UDPglucose <=> 24 H+ + Palmitoyllipoteichoic acid (n=24), linked, glucose substituted + 24 UDP  (cytosol)
   Genes: g.2986.peg.2151

59. Palmitoyl-lipoteichoic acid synthesis n=24 unlinked D-alanine substituted
   24 D-alanine + 24 ATP + Palmitoyllipoteichoic acid (n=24), linked, unsubstituted => 24 AMP + 24 H2O + Palmitoyllipoteichoic acid (n=24), linked, D-alanine substituted + 24 Diphosphate  (cytosol)
   Genes: g.2986.peg.3041

60. palmitoyl-lipoteichoic acid synthesis (n=24), linked, N-acetylglucosamine substituted
   Palmitoyllipoteichoic acid (n=24), linked, unsubstituted + 24 UDP-N-acetyl-alpha-D-glucosamine(2-) <=> 24 H+ + Palmitoyllipoteichoic acid (n=24), linked, N-acetyl-D-glucosamine + 24 UDP  (cytosol)
   Genes: g.2986.peg.2000

61. Stearoyl-glycerol-3-phosphate O-acyltransferase
   Glycerol 3-phosphate + Stearoyl-CoA (n-C18:0CoA) => 1-octadecanoyl-sn-glycerol 3-phosphate + CoA  (cytosol)
   Genes: (g.2986.peg.1653) and (g.2986.peg.21 or g.2986.peg.411)

62. Stearoyl-UDP-glucosyltransferase monoglucosyl
   1,2-Diacyl-sn-glycerol (dioctadecanoyl, n-C18:0) + UDPglucose => H+ + Monoglucosyl-1,2 distearoylglycerol + UDP  (cytosol)
   Genes: g.2986.peg.1580

63. Stearoyl-UDP-glucosyltransferase diglucosyl
   Monoglucosyl-1,2 distearoylglycerol + UDPglucose => Diglucosyl-1,2 distearoylglycerol + H+ + UDP  (cytosol)
   Genes: g.2986.peg.1580

64. stearoyl-lipoteichoic acid synthesis (n=24), linked, unsubstituted
   24 CDPglycerol + Diglucosyl-1,2 distearoylglycerol <=> 24 CMP + 24 H+ + Stearoyllipoteichoic acid (n=24), linked, unsubstituted  (cytosol)
   Genes: g.2986.peg.2279

65. Stearoyl-lipoteichoic acsd synthesis n=24 linked glucose substituted
   Stearoyllipoteichoic acid (n=24), linked, unsubstituted + 24 UDPglucose <=> 24 H+ + Stearoyllipoteichoic acid (n=24), linked, glucose substituted + 24 UDP  (cytosol)
   Genes: g.2986.peg.2151

66. Stearoyl-lipoteichoic acid synthesis n=24 unlinked D-alanine substituted
   24 D-alanine + 24 ATP + Stearoyllipoteichoic acid (n=24), linked, unsubstituted => 24 AMP + 24 H2O + 24 Diphosphate + Stearoyllipoteichoic acid (n=24), linked, D-alanine substituted  (cytosol)
   Genes: g.2986.peg.3041

67. stearoyl-lipoteichoic acid synthesis (n=24), linked, N-acetylglucosamine substituted
   Stearoyllipoteichoic acid (n=24), linked, unsubstituted + 24 UDP-N-acetyl-alpha-D-glucosamine(2-) <=> 24 H+ + Stearoyllipoteichoic acid (n=24), linked, N-acetyl-D-glucosamine + 24 UDP  (cytosol)
   Genes: g.2986.peg.2000

68. Tetradecanoyl-CoA(myristoyl)-glycerol-3-phosphate O-acyltransferase
   Glycerol 3-phosphate + Tetradecanoyl-CoA (n-C14:0CoA) <=> 1-tetradecanoyl-sn-glycerol 3-phosphate + CoA  (cytosol)
   Genes: (g.2986.peg.411 or g.2986.peg.21) and (g.2986.peg.1653)

69. DTDP-4-Dehydrorhamnose 3, 5-Epimerase, EC 5.1.3.13
   dTDP-4-dehydro-6-deoxy-alpha-D-glucose(2-) => dTDP-4-dehydro-6-deoxy-L-mannose(2-)  (cytosol)
   Genes: g.2986.peg.3559

70. anteisopentadecanoyl-lipoteichoic acid synthesis (n=24), linked, unsubstituted
   24 CDPglycerol + Diglucosyl-1,2 dianteisopentadecanoylglycerol <=> Anteisopentadecanoyllipoteichoic acid (n=24), linked, unsubstituted + 24 CMP + 24 H+  (cytosol)
   Genes: g.2986.peg.2279

71. Anteisopentadecanoyl-lipoteichoic acid synthesis n=24 linked glucose substituted
   Anteisopentadecanoyllipoteichoic acid (n=24), linked, unsubstituted + 24 UDPglucose <=> Anteisopentadecanoyllipoteichoic acid (n=24), linked, glucose substituted + 24 H+ + 24 UDP  (cytosol)
   Genes: g.2986.peg.2151

72. Anteisopentadecanoyl-lipoteichoic acid synthesis n=24 unlinked D-alanine substituted
   Anteisopentadecanoyllipoteichoic acid (n=24), linked, unsubstituted + 24 D-alanine + 24 ATP => Anteisopentadecanoyllipoteichoic acid (n=24), linked, D-alanine substituted + 24 AMP + 24 H2O + 24 Diphosphate  (cytosol)
   Genes: g.2986.peg.3041

73. anteisopentadecanoyl-lipoteichoic acid synthesis (n=24), linked, N-acetylglucosamine substituted
   Anteisopentadecanoyllipoteichoic acid (n=24), linked, unsubstituted + 24 UDP-N-acetyl-alpha-D-glucosamine(2-) <=> Anteisopentadecanoyllipoteichoic acid (n=24), linked, N-acetyl-D-glucosamine + 24 H+ + 24 UDP  (cytosol)
   Genes: g.2986.peg.2000

74. anteisoheptadecanoyl-lipoteichoic acid synthesis (n=24), linked, unsubstituted
   24 CDPglycerol + Diglucosyl-1,2 dianteisoheptadecanoylglycerol <=> Anteisoheptadecanoyllipoteichoic acid (n=24), linked, unsubstituted + 24 CMP + 24 H+  (cytosol)
   Genes: g.2986.peg.2279

75. Anteisoheptadecanoyl-lipoteichoic acid synthesis n=24 linked glucose substituted
   Anteisoheptadecanoyllipoteichoic acid (n=24), linked, unsubstituted + 24 UDPglucose <=> Anteisoheptadecanoyllipoteichoic acid (n=24), linked, glucose substituted + 24 H+ + 24 UDP  (cytosol)
   Genes: g.2986.peg.2151

76. Anteisoheptadecanoyl-lipoteichoic acid synthesis n=24 unlinked D-alanine substituted
   Anteisoheptadecanoyllipoteichoic acid (n=24), linked, unsubstituted + 24 D-alanine + 24 ATP => Anteisoheptadecanoyllipoteichoic acid (n=24), linked, D-alanine substituted + 24 AMP + 24 H2O + 24 Diphosphate  (cytosol)
   Genes: g.2986.peg.3041

77. anteisoheptadecanoyl-lipoteichoic acid synthesis (n=24), linked, N-acetylglucosamine substituted
   Anteisoheptadecanoyllipoteichoic acid (n=24), linked, unsubstituted + 24 UDP-N-acetyl-alpha-D-glucosamine(2-) <=> Anteisoheptadecanoyllipoteichoic acid (n=24), linked, N-acetyl-D-glucosamine + 24 H+ + 24 UDP  (cytosol)
   Genes: g.2986.peg.2000

78. UDP-N-acetylenolpyruvoylglucosamine reductase, EC 1.3.1.98
   H+ + NADPH + UDP-N-acetyl-3-O-(1-carboxyvinyl)-D-glucosamine => NADP+ + UDP-N-acetylmuramate  (cytosol)
   Genes: g.2986.peg.264

79. UDP-N-acetylmuramoyl-L-alanine synthetase, EC 6.3.2.8
   L-alanine + ATP + UDP-N-acetylmuramate => ADP + H+ + phosphate + UDP-N-acetylmuramoyl-L-alanine  (cytosol)
   Genes: g.2986.peg.2174

80. UDP-N-acetylmuramoyl-L-alanyl-D-glutamate synthetase, EC 6.3.2.9
   ATP + D-Glutamate + UDP-N-acetylmuramoyl-L-alanine => ADP + H+ + phosphate + UDP-N-acetylmuramoyl-L-alanyl-D-glutamate  (cytosol)
   Genes: g.2986.peg.39

81. UDP-N-acetylmuramoyl-L-alanyl-D-glutamyl-meso-2,6-diaminopimelate synthetase, EC 6.3.2.13
   meso-2,6-Diaminoheptanedioate + ATP + UDP-N-acetylmuramoyl-L-alanyl-D-glutamate => ADP + H+ + phosphate + UDP-N-acetylmuramoyl-L-alanyl-D-gamma-glutamyl-meso-2,6-diaminopimelate  (cytosol)
   Genes: g.2986.peg.297

82. UDP-N-acetylmuramoyl-L-alanyl-D-glutamyl-meso-2,6-diaminopimeloyl-D-alanyl-D-alanine synthetase, EC 6.3.2.10
   D-Alanyl-D-alanine + ATP + UDP-N-acetylmuramoyl-L-alanyl-D-gamma-glutamyl-meso-2,6-diaminopimelate => ADP + H+ + phosphate + UDP-N-acetylmuramoyl-L-alanyl-D-glutamyl-meso-2,6-diaminopimeloyl-D-alanyl-D-alanine  (cytosol)
   Genes: g.2986.peg.3810

83. Undecaprenyl diphosphate synthase, EC 2.5.1, 2.5.1.31, 2.5.1.
   Farnesyl diphosphate + 8 Isopentenyl diphosphate => 8 Diphosphate + Undecaprenyl diphosphate  (cytosol)
   Genes: g.2986.peg.709

Subsystem: Cell wall biosynthesis